# Degradation of aromatic compounds - Bacillus sp. SDLI1
KEGG pathway bacs01220
Organism: Bacillus sp. SDLI1 (Prokaryotes > Bacteria > Bacilli > Bacillus)
The steps and any description are KEGG's general ones. This genome's genes are matched to them by orthology.
Class: Pathway map

[Reactions]
- Catechol => 2-Hydroxymuconate semialdehyde. Catechol + Oxygen <=> 2-Hydroxymuconate semialdehyde (R00816, EC 1.13.11.2). Catalysed by catechol 2,3-dioxygenase: AUL54_06670.
- 2-Hydroxymuconate <=> gamma-Oxalocrotonate (R03966, EC 5.3.2.6). Catalysed by 4-oxalocrotonate tautomerase: AUL54_12360.
- 4-Methylcatechol => 2-Hydroxy-5-methyl-cis,cis-muconic semialdehyde. 4-Methylcatechol + Oxygen <=> 2-Hydroxy-5-methyl-cis,cis-muconic semialdehyde (R05295, EC 1.13.11.2). Catalysed by catechol 2,3-dioxygenase: AUL54_06670.
- 2-Hydroxy-5-methyl-cis,cis-muconate <=> 2-Oxo-5-methyl-cis-muconate (R05389, EC 5.3.2.6). Catalysed by 4-oxalocrotonate tautomerase: AUL54_12360.
- 2-Carboxy-2,5-dihydro-5-oxofuran-2-acetate => 2-Oxo-2,3-dihydrofuran-5-acetate. 2-Carboxy-2,5-dihydro-5-oxofuran-2-acetate <=> 2-Oxo-2,3-dihydrofuran-5-acetate + CO2 (R03470, EC 4.1.1.44). Catalysed by 4-carboxymuconolactone decarboxylase: AUL54_14235.
- 2,3-Dihydroxytoluene => 2-Hydroxy-6-keto-2,4-heptadienoate. 2,3-Dihydroxytoluene + Oxygen <=> 2-Hydroxy-6-keto-2,4-heptadienoate (R04089, EC 1.13.11.2). Catalysed by catechol 2,3-dioxygenase: AUL54_06670.
- Phenol => 4-Hydroxybenzoate. 4-Hydroxybenzoate <=> Phenol + CO2 (R01238, EC 4.1.1.61). Catalysed by vanillate/4-hydroxybenzoate decarboxylase subunit C: AUL54_08940; flavin prenyltransferase: AUL54_08945; vanillate/4-hydroxybenzoate decarboxylase subunit D: AUL54_08935.
- 4-Hydroxyphenylacetate => 3,4-Dihydroxyphenylacetate. 4-Hydroxyphenylacetate + Oxygen + NADH + H+ <=> 3,4-Dihydroxyphenylacetate + NAD+ + H2O (R02698, EC 1.14.14.9). Catalysed by 4-hydroxyphenylacetate 3-monooxygenase: AUL54_09490.
- 3-Vinylcatechol => 2-Hydroxy-6-oxoocta-2,4,7-trienoate. 3-Vinylcatechol + Oxygen <=> 2-Hydroxy-6-oxoocta-2,4,7-trienoate (R05404, EC 1.13.11.2). Catalysed by catechol 2,3-dioxygenase: AUL54_06670.
- 1-Hydroxymethylnaphthalene => 1-Naphthaldehyde. 1-Hydroxymethylnaphthalene + NAD+ <=> 1-Naphthaldehyde + NADH + H+ (R06917, EC 1.1.1.1). Catalysed by S-(hydroxymethyl)glutathione dehydrogenase / alcohol dehydrogenase: AUL54_07870, AUL54_09045; alcohol dehydrogenase, propanol-preferring: adhP (AUL54_01780).
- (2-Naphthyl)methanol => 2-Naphthaldehyde. (2-Naphthyl)methanol + NAD+ <=> 2-Naphthaldehyde + NADH + H+ (R06927, EC 1.1.1.1). Catalysed by S-(hydroxymethyl)glutathione dehydrogenase / alcohol dehydrogenase: AUL54_07870, AUL54_09045; alcohol dehydrogenase, propanol-preferring: adhP.
